One subsystem of Path2Models BMID000000142679, a genome-scale metabolic model of Desulfomonile tiedjei (strain ATCC 49306 / DSM 6799 / DCB-1): 8 reactions and 10 genes.
The model assigns no subsystems; reactions are grouped by the KEGG pathway of their KEGG reaction, so a group may be only a fragment of its pathway. Arrows are two-way because the pipeline did not curate directions.

reaction | equation | compartment | EC | gene rule | PMID
S-adenosylmethioninamine:spermidine 3-aminopropyltransferase | H(+) + 5'-S-methyl-5'-thioadenosine + spermine(4+) <-> spermidine(3+) + S-adenosylmethioninaminium | intracellular | 2.5.1.16, 2.5.1.22 | Desti_1565 or Desti_3861 or Desti_5503 | -
3-Hydroxypropionyl-CoA hydro-lyase | H2O + acryloyl-CoA(4-) <-> 3-hydroxypropanoyl-CoA(4-) | intracellular | 4.2.1.116, 4.2.1.17 | Desti_3010 or Desti_5016 | -
(R)-Pantoate:beta-alanine ligase (AMP-forming) | H(+) + diphosphate(3-) + AMP + (R)-pantothenate <-> beta-alanine zwitterion + ATP + (R)-pantoate | intracellular | 6.3.2.1 | Desti_1454 | -
beta-alanine:2-oxoglutarate aminotransferase | 3-oxopropanoate + L-glutamate <-> beta-alanine zwitterion + 2-oxoglutarate | intracellular | 2.6.1.19, 2.6.1.55 | Desti_2123 | -
L-aspartate 1-carboxy-lyase (beta-alanine-forming) | H(+) + L-aspartate(1-) <-> CO(2) + beta-alanine zwitterion | intracellular | 4.1.1.11, 4.1.1.15 | Desti_1453 | -
L-Alanine:3-oxopropanoate aminotransferase | 3-oxopropanoate + L-alanine zwitterion <-> beta-alanine zwitterion + pyruvate | intracellular | 2.6.1.18 | Desti_2123 | -
3-Oxopropanoate:NAD+ oxidoreductase (decarboxylating, CoA-acetylating) | CoA + 3-oxopropanoate + NAD(+) <-> NADH(2-) + CO(2) + acetyl-CoA(4-) | intracellular | 1.2.1.-, 1.2.1.18, 1.2.1.27 | Desti_0413 or Desti_5357 | -
3-Oxopropanoate:NADP+ oxidoreductase (decarboxylating, CoA-acetylating) | CO(2) + acetyl-CoA(4-) + NADPH <-> CoA + 3-oxopropanoate + NADP(+) | intracellular | 1.2.1.-, 1.2.1.18 | Desti_0413 or Desti_5357 | -

Subsystem: beta-Alanine metabolism